Carbon fixation in photosynthetic organisms - Bacillus sp. LM 4-2
KEGG pathway balm00710
Organism: Bacillus sp. LM 4-2 (Prokaryotes > Bacteria > Bacilli > Bacillus)
Projected from a reference pathway through KEGG orthologs, so not all of it need apply to this organism.
Class: Metabolism > Energy metabolism

Reductive pentose phosphate cycle (Calvin cycle) (module M00165, partly present)
Step 1: CO2 + D-Ribulose 1,5-bisphosphate => 3-Phospho-D-glycerate. Reaction R00024. No gene is listed for this step.
Step 2: 3-Phospho-D-glycerate => 3-Phospho-D-glyceroyl phosphate. ATP + 3-Phospho-D-glycerate <=> ADP + 3-Phospho-D-glyceroyl phosphate (R01512, EC 2.7.2.3). Catalysed by phosphoglycerate kinase: BsLM_3398.
Step 3: 3-Phospho-D-glyceroyl phosphate => D-Glyceraldehyde 3-phosphate. D-Glyceraldehyde 3-phosphate + Orthophosphate + NAD+ <=> 3-Phospho-D-glyceroyl phosphate + NADH + H+ (R01061, EC 1.2.1.12, 1.2.1.59). Catalysed by glyceraldehyde 3-phosphate dehydrogenase (phosphorylating): BsLM_3399; glyceraldehyde-3-phosphate dehydrogenase (NAD(P)+) (phosphorylating): BsLM_2881. Alternatively: D-Glyceraldehyde 3-phosphate + Orthophosphate + NADP+ <=> 3-Phospho-D-glyceroyl phosphate + NADPH + H+ (R01063, EC 1.2.1.59). Catalysed by glyceraldehyde-3-phosphate dehydrogenase (NAD(P)+) (phosphorylating): BsLM_2881.
Step 4: D-Glyceraldehyde 3-phosphate <=> Glycerone phosphate (R01015, EC 5.3.1.1). Catalysed by triosephosphate isomerase (TIM): BsLM_3397.
Step 5: D-Glyceraldehyde 3-phosphate + Glycerone phosphate => D-Fructose 1,6-bisphosphate. D-Fructose 1,6-bisphosphate <=> Glycerone phosphate + D-Glyceraldehyde 3-phosphate (R01068, EC 4.1.2.13). Catalysed by fructose-bisphosphate aldolase, class II: BsLM_3740.
Step 6: D-Fructose 1,6-bisphosphate => D-Fructose 6-phosphate. D-Fructose 1,6-bisphosphate + H2O <=> D-Fructose 6-phosphate + Orthophosphate (R00762, EC 3.1.3.11). Catalysed by fructose-1,6-bisphosphatase II: BsLM_3737; fructose-1,6-bisphosphatase III: BsLM_4061.
Step 7: D-Fructose 6-phosphate + D-Glyceraldehyde 3-phosphate <=> D-Erythrose 4-phosphate + D-Xylulose 5-phosphate (R01067, EC 2.2.1.1). Catalysed by transketolase: BsLM_1896.
Step 8: D-Erythrose 4-phosphate + Glycerone phosphate => Sedoheptulose 1,7-bisphosphate. Sedoheptulose 1,7-bisphosphate <=> Glycerone phosphate + D-Erythrose 4-phosphate (R01829, EC 4.1.2.13). Catalysed by fructose-bisphosphate aldolase, class II: BsLM_3740.
Step 9: From the product of step 7: D-Erythrose 4-phosphate + D-Fructose 6-phosphate => Sedoheptulose 7-phosphate + D-Glyceraldehyde 3-phosphate. Sedoheptulose 7-phosphate + D-Glyceraldehyde 3-phosphate <=> D-Erythrose 4-phosphate + D-Fructose 6-phosphate (R08575, EC 2.2.1.2). Catalysed by transaldolase: BsLM_3739.
Step 10: From the product of step 8: Sedoheptulose 1,7-bisphosphate => Sedoheptulose 7-phosphate. Reaction R01845. No gene is listed for this step.
Step 11: Sedoheptulose 7-phosphate + D-Glyceraldehyde 3-phosphate <=> D-Ribose 5-phosphate + D-Xylulose 5-phosphate (R01641, EC 2.2.1.1). Catalysed by transketolase: BsLM_1896.
Step 12: D-Ribose 5-phosphate <=> D-Ribulose 5-phosphate (R01056, EC 5.3.1.6). Catalysed by ribose 5-phosphate isomerase B: BsLM_3719.
Step 13: From the product of step 11: D-Xylulose 5-phosphate => D-Ribulose 5-phosphate. D-Ribulose 5-phosphate <=> D-Xylulose 5-phosphate (R01529, EC 5.1.3.1). Catalysed by ribulose-phosphate 3-epimerase: BsLM_1677.
Step 14: D-Ribulose 5-phosphate => D-Ribulose 1,5-bisphosphate. Reaction R01523. No gene is listed for this step.

Further reactions
  Oxaloacetate => (S)-Malate. (S)-Malate + NAD+ <=> Oxaloacetate + NADH + H+ (R00342, EC 1.1.1.37). Catalysed by malate dehydrogenase: BsLM_2892.
  Oxaloacetate => Phosphoenolpyruvate. ATP + Oxaloacetate <=> ADP + Phosphoenolpyruvate + CO2 (R00341, EC 4.1.1.49). Catalysed by phosphoenolpyruvate carboxykinase (ATP): BsLM_3042.
